Microbial metabolism in diverse environments - Acetobacter pasteurianus IFO 3283-03 (part 2 of 2)
KEGG pathway apf01120
Organism: Acetobacter pasteurianus IFO 3283-03 (Prokaryotes > Bacteria > Alphaproteobacteria > Acetobacter)
Projected from a reference pathway through KEGG orthologs, so not all of it need apply to this organism.

Further reactions
- Hydroxymethylbilane <=> Uroporphyrinogen III. Hydroxymethylbilane <=> Uroporphyrinogen III + H2O (R03165, EC 4.2.1.75). Catalysed by uroporphyrinogen-III synthase: APA03_07980.
- Uroporphyrinogen III <=> Precorrin 2. 2 S-Adenosyl-L-methionine + Uroporphyrinogen III <=> 2 S-Adenosyl-L-homocysteine + Precorrin 2 (R03194, EC 2.1.1.107). Catalysed by uroporphyrin-III C-methyltransferase / precorrin-2 dehydrogenase / sirohydrochlorin ferrochelatase: APA03_21940.
- Precorrin 2 <=> Sirohydrochlorin. Precorrin 2 + NAD+ <=> Sirohydrochlorin + NADH + H+ (R03947, EC 1.3.1.76). Catalysed by uroporphyrin-III C-methyltransferase / precorrin-2 dehydrogenase / sirohydrochlorin ferrochelatase: APA03_21940.
- Isocitrate <=> 2-Oxoglutarate. Isocitrate + NAD+ <=> 2-Oxoglutarate + CO2 + NADH + H+ (R00709, EC 1.1.1.41). Catalysed by isocitrate dehydrogenase (NAD+): APA03_10420.
- 3-Phospho-D-glycerate <=> 3-Phosphonooxypyruvate. 3-Phospho-D-glycerate + NAD+ <=> 3-Phosphonooxypyruvate + NADH + H+ (R01513, EC 1.1.1.95). Catalysed by D-3-phosphoglycerate dehydrogenase / 2-oxoglutarate reductase: APA03_11910.
- D-Ribose 5-phosphate <=> 5-Phospho-alpha-D-ribose 1-diphosphate. ATP + D-Ribose 5-phosphate <=> AMP + 5-Phospho-alpha-D-ribose 1-diphosphate (R01049, EC 2.7.6.1). Catalysed by ribose-phosphate pyrophosphokinase: APA03_04120.
- Delta1-Piperideine-2-carboxylate <=> L-Pipecolate. L-Pipecolate + NAD+ <=> Delta1-Piperideine-2-carboxylate + NADH + H+ (R02201, EC 1.5.1.1). Catalysed by 1-piperideine-2-carboxylate/1-pyrroline-2-carboxylate reductase [NAD(P)H]: APA03_08140.
- L-Serine <=> O-Acetyl-L-serine. L-Serine + Acetyl-CoA <=> O-Acetyl-L-serine + CoA (R00586, EC 2.3.1.30). Catalysed by serine O-acetyltransferase: APA03_17720.
- Hydrogen sulfide + O-Acetyl-L-serine <=> Acetate + L-Cysteine. O-Acetyl-L-serine + Hydrogen sulfide <=> L-Cysteine + Acetate (R00897, EC 2.5.1.47). Catalysed by cysteine synthase: APA03_07480, APA03_22700.
- L-Serine <=> 5,10-Methylenetetrahydromethanopterin. L-Serine + 5,6,7,8-Tetrahydromethanopterin <=> 5,10-Methylenetetrahydromethanopterin + Glycine + H2O (R09099, EC 2.1.2.1). Catalysed by glycine hydroxymethyltransferase: APA03_19360.
- 2-Phospho-D-glycerate <=> 3-Phospho-D-glycerate (R01518, EC 5.4.2.12). Catalysed by 2,3-bisphosphoglycerate-independent phosphoglycerate mutase: APA03_09840.
- alpha-D-Glucose 6-phosphate <=> beta-D-Fructose 6-phosphate (R02740, EC 5.3.1.9). Catalysed by transaldolase / glucose-6-phosphate isomerase: APA03_23120.
- Formate <=> CO2. Formate + NAD+ <=> H+ + CO2 + NADH (R00519, EC 1.17.1.9). Catalysed by formate dehydrogenase major subunit: APA03_14860; formate dehydrogenase iron-sulfur subunit: APA03_14850; formate dehydrogenase subunit gamma: APA03_14840.
- Methylamine <=> Formaldehyde. Methylamine + H2O + 2 Amicyanin <=> Formaldehyde + Ammonia + 2 Reduced amicyanin + 2 H+ (R00606, EC 1.4.9.1). Catalysed by methylamine dehydrogenase light chain: APA03_04570; methylamine dehydrogenase heavy chain: APA03_04540.
- S-(Hydroxymethyl)glutathione <=> S-Formylglutathione. S-(Hydroxymethyl)glutathione + NAD+ <=> S-Formylglutathione + NADH + H+ (R06983, EC 1.1.1.284). Catalysed by S-(hydroxymethyl)glutathione dehydrogenase / alcohol dehydrogenase: APA03_12700.
- S-Formylglutathione <=> Formate. S-Formylglutathione + H2O <=> Formate + Glutathione (R00527, EC 3.1.2.12). Catalysed by S-formylglutathione hydrolase: APA03_10150.
- D-Gluconic acid <=> 6-Phospho-D-gluconate. ATP + D-Gluconic acid <=> ADP + 6-Phospho-D-gluconate (R01737, EC 2.7.1.12). Catalysed by gluconokinase: APA03_23170.
- L-Aspartate 4-semialdehyde <=> (2S,4S)-4-Hydroxy-2,3,4,5-tetrahydrodipicolinate. L-Aspartate 4-semialdehyde + Pyruvate <=> (2S,4S)-4-Hydroxy-2,3,4,5-tetrahydrodipicolinate + H2O (R10147, EC 4.3.3.7). Catalysed by 4-hydroxy-tetrahydrodipicolinate synthase: APA03_11860.
- Xanthine <=> Urate. Xanthine + NAD+ + H2O <=> Urate + NADH + H+ (R02103, EC 1.17.1.4). Catalysed by xanthine dehydrogenase small subunit: xdhA (APA03_12900); xanthine dehydrogenase large subunit: xdhB (APA03_12890).
- 5-Hydroxyisourate <=> 5-Hydroxy-2-oxo-4-ureido-2,5-dihydro-1H-imidazole-5-carboxylate. 5-Hydroxyisourate + H2O <=> 5-Hydroxy-2-oxo-4-ureido-2,5-dihydro-1H-imidazole-5-carboxylate (R06601, EC 3.5.2.17). Catalysed by 5-hydroxyisourate hydrolase: APA03_12920.
- (S)-Allantoin <=> Allantoate. (S)-Allantoin + H2O <=> Allantoate (R02425, EC 3.5.2.5). Catalysed by allantoinase: APA03_12940.
- Urea <=> HCO3- + Ammonia. Urea + 2 H2O <=> HCO3- + 2 Ammonia (R13420, EC 3.5.1.5). Catalysed by urease subunit alpha: APA03_23440; urease subunit beta: APA03_23450; urease subunit gamma: APA03_23460.
- Ammonia <=> L-Glutamine. ATP + L-Glutamate + Ammonia <=> ADP + Orthophosphate + L-Glutamine (R00253, EC 6.3.1.2). Catalysed by glutamine synthetase: APA03_06310.
- Allantoate <=> (S)-Ureidoglycine. Allantoate + H2O <=> (S)-Ureidoglycine + Ammonia + CO2 (R02423, EC 3.5.3.9). Catalysed by allantoate deiminase: APA03_12830.
- Urate <=> 5-Hydroxyisourate. Urate + NADH + H+ + Oxygen <=> 5-Hydroxyisourate + NAD+ + H2O (R09514, EC 1.14.13.113). Catalysed by FAD-dependent urate hydroxylase: APA03_12950.
- 3'-Phosphoadenylyl sulfate <=> Adenylyl sulfate. 3'-Phosphoadenylyl sulfate + H2O <=> Adenylyl sulfate + Orthophosphate (R00508, EC 3.1.3.7). Catalysed by 3'(2'), 5'-bisphosphate nucleotidase: APA03_07200.
- O-Succinyl-L-homoserine + Hydrogen sulfide <=> L-Homocysteine + Succinate (R01288, EC 2.5.1.-). Catalysed by O-succinylhomoserine sulfhydrylase: APA03_18390.
- Hydrogen sulfide <=> Polysulfide. n Hydrogen sulfide + n Quinone <=> Polysulfide + n Hydroquinone (R10152, EC 1.8.5.4). Catalysed by sulfide:quinone oxidoreductase: APA03_18520.
- Thiosulfate <=> Sulfite. Thiosulfate + Cyanide ion <=> Sulfite + Thiocyanate (R01931, EC 2.8.1.1). Catalysed by thiosulfate/3-mercaptopyruvate sulfurtransferase: APA03_03780, APA03_11940.
- D-Glucose 1-phosphate <=> UDP-glucose. UTP + D-Glucose 1-phosphate <=> Diphosphate + UDP-glucose (R00289, EC 2.7.7.9). Catalysed by UTP--glucose-1-phosphate uridylyltransferase: APA03_11170.
- UDP-glucose <=> UDP-glucuronate. UDP-glucose + H2O + 2 NAD+ <=> UDP-glucuronate + 2 NADH + 2 H+ (R00286, EC 1.1.1.22). Catalysed by UDPglucose 6-dehydrogenase: APA03_17690.
- O-Phospho-L-serine <=> L-Serine. O-Phospho-L-serine + H2O <=> L-Serine + Orthophosphate (R00582, EC 3.1.3.3). Catalysed by phosphoserine phosphatase: APA03_19290.
- (R)-Lactate <=> Pyruvate. (R)-Lactate + NAD+ <=> Pyruvate + NADH + H+ (R00704, EC 1.1.1.28). Catalysed by D-lactate dehydrogenase (quinone): APA03_20440.
- Ethanol <=> Acetaldehyde. Ethanol + NADP+ <=> Acetaldehyde + NADPH + H+ (R00746, EC 1.1.1.2). Catalysed by alcohol dehydrogenase (NADP+): APA03_15620.
- Ethanol <=> Acetaldehyde. Ethanol + NAD+ <=> Acetaldehyde + NADH + H+ (R00754, EC 1.1.1.1). Catalysed by S-(hydroxymethyl)glutathione dehydrogenase / alcohol dehydrogenase: APA03_12700; alcohol dehydrogenase, propanol-preferring: APA03_00250, APA03_08590.
- D-Fructose 1-phosphate <=> Glycerone phosphate. D-Fructose 1-phosphate <=> Glycerone phosphate + D-Glyceraldehyde (R02568, EC 4.1.2.13). Catalysed by fructose-bisphosphate aldolase, class I: APA03_02600.
- D-Glucono-1,5-lactone <=> D-Gluconic acid. D-Glucono-1,5-lactone + H2O <=> D-Gluconic acid (R01519, EC 3.1.1.17). Catalysed by gluconolactonase: APA03_06170.
- D-Glucose 1-phosphate <=> alpha-D-Glucose 6-phosphate (R00959, EC 5.4.2.2). Catalysed by phosphoglucomutase: APA03_15810.
- Pyridoxamine <=> Pyridoxal. Pyridoxamine + H2O + Oxygen <=> Pyridoxal + Ammonia + Hydrogen peroxide (R01710, EC 1.4.3.5). Catalysed by pyridoxamine 5'-phosphate oxidase: APA03_11510.
- Pyridoxine <=> Pyridoxal. Pyridoxine + Oxygen <=> Pyridoxal + Hydrogen peroxide (R01711, EC 1.4.3.5). Catalysed by pyridoxamine 5'-phosphate oxidase: APA03_11510.
- L-Homoserine <=> O-Phospho-L-homoserine. ATP + L-Homoserine <=> ADP + O-Phospho-L-homoserine (R01771, EC 2.7.1.39). Catalysed by homoserine kinase type II: APA03_19760.
- O-Phospho-L-homoserine <=> L-Threonine. O-Phospho-L-homoserine + H2O <=> L-Threonine + Orthophosphate (R01466, EC 4.2.3.1). Catalysed by threonine synthase: APA03_16770.
- L-Threonine <=> Glycine. L-Threonine <=> Glycine + Acetaldehyde (R00751, EC 4.1.2.48). Catalysed by threonine aldolase: APA03_03700.
- L-Homoserine <=> L-Aspartate 4-semialdehyde. L-Homoserine + NAD+ <=> L-Aspartate 4-semialdehyde + NADH + H+ (R01773, EC 1.1.1.3). Catalysed by homoserine dehydrogenase: APA03_21340.
- L-Homoserine <=> L-Aspartate 4-semialdehyde. L-Homoserine + NADP+ <=> L-Aspartate 4-semialdehyde + NADPH + H+ (R01775, EC 1.1.1.3). Catalysed by homoserine dehydrogenase: APA03_21340.
- L-Homoserine <=> O-Succinyl-L-homoserine. Succinyl-CoA + L-Homoserine <=> CoA + O-Succinyl-L-homoserine (R01777, EC 2.3.1.46). Catalysed by homoserine O-acetyltransferase/O-succinyltransferase: APA03_06370.
- (S)-Lactaldehyde <=> (S)-Lactate. (S)-Lactaldehyde + NAD+ + H2O <=> (S)-Lactate + NADH + H+ (R01446, EC 1.2.1.22). Catalysed by lactaldehyde dehydrogenase / glycolaldehyde dehydrogenase: APA03_04640.
- D-Mannonate <=> D-Fructuronate. D-Mannonate + NAD+ <=> D-Fructuronate + NADH + H+ (R02454, EC 1.1.1.57). Catalysed by fructuronate reductase: APA03_40070.
- epsilon-Caprolactone <=> 6-Hydroxyhexanoic acid. epsilon-Caprolactone + H2O <=> 6-Hydroxyhexanoic acid (R03751, EC 3.1.1.17). Catalysed by gluconolactonase: APA03_06170.
- N-Succinyl-LL-2,6-diaminoheptanedioate <=> LL-2,6-Diaminoheptanedioate. N-Succinyl-LL-2,6-diaminoheptanedioate + H2O <=> Succinate + LL-2,6-Diaminoheptanedioate (R02734, EC 3.5.1.18). Catalysed by succinyl-diaminopimelate desuccinylase: APA03_06700.
- LL-2,6-Diaminoheptanedioate <=> meso-2,6-Diaminoheptanedioate (R02735, EC 5.1.1.7). Catalysed by diaminopimelate epimerase: APA03_24660.
- meso-2,6-Diaminoheptanedioate <=> L-Lysine. meso-2,6-Diaminoheptanedioate <=> L-Lysine + CO2 (R00451, EC 4.1.1.20). Catalysed by diaminopimelate decarboxylase: APA03_08630.
- 4-Hydroxyphenylglyoxylate <=> 4-Hydroxybenzaldehyde. 4-Hydroxyphenylglyoxylate <=> 4-Hydroxybenzaldehyde + CO2 (R02672, EC 4.1.1.7). Catalysed by benzoylformate decarboxylase: APA03_03830.
- O-Phospho-L-serine <=> 3-Phosphonooxypyruvate. O-Phospho-L-serine + 2-Oxoglutarate <=> 3-Phosphonooxypyruvate + L-Glutamate (R04173, EC 2.6.1.52). Catalysed by phosphoserine aminotransferase: APA03_00230.
- 2,3,4,5-Tetrahydrodipicolinate <=> (2S,4S)-4-Hydroxy-2,3,4,5-tetrahydrodipicolinate. 2,3,4,5-Tetrahydrodipicolinate + NAD+ + H2O <=> (2S,4S)-4-Hydroxy-2,3,4,5-tetrahydrodipicolinate + NADH + H+ (R04198, EC 1.17.1.8). Catalysed by 4-hydroxy-tetrahydrodipicolinate reductase: APA03_02920.
- 2,3,4,5-Tetrahydrodipicolinate <=> (2S,4S)-4-Hydroxy-2,3,4,5-tetrahydrodipicolinate. 2,3,4,5-Tetrahydrodipicolinate + NADP+ + H2O <=> (2S,4S)-4-Hydroxy-2,3,4,5-tetrahydrodipicolinate + NADPH + H+ (R04199, EC 1.17.1.8). Catalysed by 4-hydroxy-tetrahydrodipicolinate reductase: APA03_02920.
- Protoanemonin <=> cis-Acetylacrylate. Protoanemonin + H2O <=> cis-Acetylacrylate (R05510, EC 3.1.1.45). Catalysed by carboxymethylenebutenolidase: APA03_17850.
- 2,3,4,5-Tetrahydrodipicolinate <=> N-Succinyl-2-L-amino-6-oxoheptanedioate. Succinyl-CoA + 2,3,4,5-Tetrahydrodipicolinate + H2O <=> CoA + N-Succinyl-2-L-amino-6-oxoheptanedioate (R04365, EC 2.3.1.117). Catalysed by 2,3,4,5-tetrahydropyridine-2,6-dicarboxylate N-succinyltransferase: APA03_06690.
- N-Succinyl-LL-2,6-diaminoheptanedioate <=> N-Succinyl-2-L-amino-6-oxoheptanedioate. N-Succinyl-LL-2,6-diaminoheptanedioate + 2-Oxoglutarate <=> N-Succinyl-2-L-amino-6-oxoheptanedioate + L-Glutamate (R04475, EC 2.6.1.17). Catalysed by acetylornithine/N-succinyldiaminopimelate aminotransferase: APA03_07300; N-succinyldiaminopimelate aminotransferase: APA03_06290.
- cis-4-Carboxymethylenebut-2-en-4-olide <=> 2-Maleylacetate. cis-4-Carboxymethylenebut-2-en-4-olide + H2O <=> 2-Maleylacetate (R03893, EC 3.1.1.45). Catalysed by carboxymethylenebutenolidase: APA03_17850.
- Ethanol <=> Acetaldehyde. Ethanol + 2 Ferricytochrome c <=> 2 Ferrocytochrome c + Acetaldehyde + 2 H+ (R05198, EC 1.1.2.8). Catalysed by alcohol dehydrogenase (cytochrome c): APA03_22100.
- 2-Chloroethanol <=> Chloroacetaldehyde. 2-Chloroethanol + 2 Ferricytochrome c <=> Chloroacetaldehyde + 2 Ferrocytochrome c + 2 H+ (R05285, EC 1.1.2.8). Catalysed by alcohol dehydrogenase (cytochrome c): APA03_22100.
- Chloroacetaldehyde <=> Chloroacetic acid. Chloroacetaldehyde + NAD+ + H2O <=> Chloroacetic acid + NADH + H+ (R05286, EC 1.2.1.3). Catalysed by aldehyde dehydrogenase (NAD+): APA03_20430.
- trans-3-Chloro-2-propene-1-ol <=> trans-3-Chloroallyl aldehyde. trans-3-Chloro-2-propene-1-ol + NAD+ <=> trans-3-Chloroallyl aldehyde + NADH + H+ (R05233, EC 1.1.1.1). Catalysed by S-(hydroxymethyl)glutathione dehydrogenase / alcohol dehydrogenase: APA03_12700; alcohol dehydrogenase, propanol-preferring: APA03_00250, APA03_08590.
- trans-3-Chloroallyl aldehyde <=> trans-3-Chloroacrylic acid. trans-3-Chloroallyl aldehyde + H2O <=> trans-3-Chloroacrylic acid + 2 H+ (R05237, EC 1.2.1.3). Catalysed by aldehyde dehydrogenase (NAD+): APA03_20430.
- cis-3-Chloro-2-propene-1-ol <=> cis-3-Chloroallyl aldehyde. cis-3-Chloro-2-propene-1-ol + NAD+ <=> cis-3-Chloroallyl aldehyde + NADH + H+ (R05234, EC 1.1.1.1). Catalysed by S-(hydroxymethyl)glutathione dehydrogenase / alcohol dehydrogenase: APA03_12700; alcohol dehydrogenase, propanol-preferring: APA03_00250, APA03_08590.
- cis-3-Chloroallyl aldehyde <=> cis-3-Chloroacrylic acid. cis-3-Chloroallyl aldehyde + H2O <=> cis-3-Chloroacrylic acid + 2 H+ (R05238, EC 1.2.1.3). Catalysed by aldehyde dehydrogenase (NAD+): APA03_20430.
- Phenylacetaldehyde <=> Phenylacetic acid. Phenylacetaldehyde + NAD+ + H2O <=> Phenylacetic acid + NADH + H+ (R02536, EC 1.2.1.39). Catalysed by phenylacetaldehyde dehydrogenase: APA03_22090.
- Lactoyl-CoA <=> (S)-Lactate. Lactoyl-CoA + Acetate <=> (S)-Lactate + Acetyl-CoA (R05508, EC 2.8.3.1). Catalysed by propionate CoA-transferase: APA03_05650.
- cis-2-Chloro-4-carboxymethylenebut-2-en-1,4-olide <=> 2-Chloromaleylacetate. cis-2-Chloro-4-carboxymethylenebut-2-en-1,4-olide + H2O <=> 2-Chloromaleylacetate (R05511, EC 3.1.1.45). Catalysed by carboxymethylenebutenolidase: APA03_17850.
- trans-4-Carboxymethylenebut-2-en-4-olide <=> 2-Maleylacetate. trans-4-Carboxymethylenebut-2-en-4-olide + H2O <=> 2-Maleylacetate (R06838, EC 3.1.1.45). Catalysed by carboxymethylenebutenolidase: APA03_17850.
- Urea-1-carboxylate <=> CO2. Urea-1-carboxylate + H2O <=> 2 CO2 + 2 Ammonia (R00005, EC 3.5.1.54). Catalysed by allophanate hydrolase: APA03_14000.
- 2,5-Dichloro-carboxymethylenebut-2-en-4-olide <=> 2,5-Dichloro-4-oxohex-2-enedioate. 2,5-Dichloro-carboxymethylenebut-2-en-4-olide + H2O <=> 2,5-Dichloro-4-oxohex-2-enedioate (R06835, EC 3.1.1.45). Catalysed by carboxymethylenebutenolidase: APA03_17850.
- 1-Hydroxymethylnaphthalene <=> 1-Naphthaldehyde. 1-Hydroxymethylnaphthalene + NAD+ <=> 1-Naphthaldehyde + NADH + H+ (R06917, EC 1.1.1.1). Catalysed by S-(hydroxymethyl)glutathione dehydrogenase / alcohol dehydrogenase: APA03_12700; alcohol dehydrogenase, propanol-preferring: APA03_00250, APA03_08590.
- (2-Naphthyl)methanol <=> 2-Naphthaldehyde. (2-Naphthyl)methanol + NAD+ <=> 2-Naphthaldehyde + NADH + H+ (R06927, EC 1.1.1.1). Catalysed by S-(hydroxymethyl)glutathione dehydrogenase / alcohol dehydrogenase: APA03_12700; alcohol dehydrogenase, propanol-preferring: APA03_00250, APA03_08590.
- Phenylacetonitrile <=> Phenylacetic acid. Phenylacetonitrile + 2 H2O <=> Phenylacetic acid + Ammonia (R07855, EC 3.5.5.1). Catalysed by nitrilase: APA03_41660.
- alpha-Oxo-benzeneacetic acid <=> Benzaldehyde. alpha-Oxo-benzeneacetic acid <=> Benzaldehyde + CO2 (R01764, EC 4.1.1.7). Catalysed by benzoylformate decarboxylase: APA03_03830.
- 3-Hydroxy-5-oxohexanoate <=> 3-Hydroxy-5-oxohexanoyl-CoA. 3-Hydroxy-5-oxohexanoate + Acetyl-CoA <=> 3-Hydroxy-5-oxohexanoyl-CoA + Acetate (R07832, EC 2.8.3.8). Catalysed by acetate CoA/acetoacetate CoA-transferase beta subunit: APA03_05690.
- Benzonitrile <=> Benzoate. Benzonitrile + 2 H2O <=> Benzoate + Ammonia (R05591, EC 3.5.5.1). Catalysed by nitrilase: APA03_41660.
- Trinitrotoluene <=> 4-Hydroxylamino-2,6-dinitrotoluene. Trinitrotoluene + 2 NADPH + 2 H+ <=> 4-Hydroxylamino-2,6-dinitrotoluene + 2 NADP+ + H2O (R08014, EC 1.-.-.-). Catalysed by nitroreductase / dihydropteridine reductase: APA03_08130; N-ethylmaleimide reductase: APA03_13160, APA03_41900.
- Trinitrotoluene <=> 4-Hydroxylamino-2,6-dinitrotoluene. Trinitrotoluene + 2 NADH + 2 H+ <=> 4-Hydroxylamino-2,6-dinitrotoluene + 2 NAD+ + H2O (R08017, EC 1.-.-.-). Catalysed by nitroreductase / dihydropteridine reductase: APA03_08130; N-ethylmaleimide reductase: APA03_13160, APA03_41900.
- Trinitrotoluene <=> 2-Hydroxylamino-4,6-dinitrotoluene. Trinitrotoluene + 2 NADH + 2 H+ <=> 2-Hydroxylamino-4,6-dinitrotoluene + 2 NAD+ + H2O (R08042, EC 1.-.-.-). Catalysed by nitroreductase / dihydropteridine reductase: APA03_08130; N-ethylmaleimide reductase: APA03_13160, APA03_41900.
- 5-Fluoromuconolactone <=> 2-Maleylacetate. 5-Fluoromuconolactone + H2O <=> 2-Maleylacetate + Hydrofluoric acid (R08120, EC 3.1.1.45). Catalysed by carboxymethylenebutenolidase: APA03_17850.
- 4-Fluoromuconolactone <=> 2-Maleylacetate. 4-Fluoromuconolactone + H2O <=> 2-Maleylacetate + Hydrofluoric acid (R08121, EC 3.1.1.45). Catalysed by carboxymethylenebutenolidase: APA03_17850.
- 2,3,5-Trichlorodienelactone <=> 2,3,5-Trichloromaleylacetate. 2,3,5-Trichlorodienelactone + H2O <=> 2,3,5-Trichloromaleylacetate (R09136, EC 3.1.1.45). Catalysed by carboxymethylenebutenolidase: APA03_17850.
- 3-Chloro-2-methyldienelactone <=> 3-Chloro-2-methylmaleylacetate. 3-Chloro-2-methyldienelactone + H2O <=> 3-Chloro-2-methylmaleylacetate (R09220, EC 3.1.1.45). Catalysed by carboxymethylenebutenolidase: APA03_17850.
- 2-Chloro-5-methyl-cis-dienelactone <=> 2-Chloro-5-methylmaleylacetate. 2-Chloro-5-methyl-cis-dienelactone + H2O <=> 2-Chloro-5-methylmaleylacetate (R09222, EC 3.1.1.45). Catalysed by carboxymethylenebutenolidase: APA03_17850.
- Ethanol <=> Acetaldehyde. Ethanol + Ubiquinone <=> Acetaldehyde + Ubiquinol (R09479, EC 1.1.5.5). Catalysed by alcohol dehydrogenase (quinone), dehydrogenase subunit: APA03_00870; alcohol dehydrogenase (quinone), cytochrome c subunit: APA03_00860.
- Methanesulfonic acid <=> Sulfite. Methanesulfonic acid + Reduced FMN + Oxygen <=> FMN + Sulfite + H2O + Formaldehyde (R10206, EC 1.14.14.34, 1.14.14.5). Catalysed by alkanesulfonate monooxygenase: APA03_14160.
- Oxamate <=> Ammonia + Oxalate. Oxamate + H2O <=> Oxalate + Ammonia (R11617, EC 3.5.1.126). Catalysed by oxamate amidohydrolase: APA03_12980.
- Guanidine <=> Carboxyguanidine. ATP + Guanidine + HCO3- <=> ADP + Orthophosphate + Carboxyguanidine (R13626, EC 6.3.4.26). Catalysed by urea/guanidine carboxylase: APA03_13990.
- Carboxyguanidine <=> Urea-1-carboxylate. Carboxyguanidine + H2O <=> Urea-1-carboxylate + Ammonia (R13628, EC 3.5.1.140). Catalysed by carboxyguanidine deiminase: APA03_13970; carboxyguanidine deiminase: APA03_13980.

Other genes on the map
- APA03_26000: ferredoxin [K04755]

Modules complete in this genome
- Pentose phosphate pathway (Pentose phosphate cycle) (M00004)
- Pentose phosphate pathway, oxidative phase, glucose-6P => ribulose-5P (M00006)
- Pentose phosphate pathway, non-oxidative phase, fructose-6P => ribose-5P (M00007)
- Assimilatory sulfate reduction, sulfate => H2S (M00176)
- Nicotinate degradation, nicotinate => fumarate (M00622)
- Phosphate acetyltransferase-acetate kinase pathway, acetyl-CoA => acetate (M00579)
- CAM (Crassulacean acid metabolism), light (M00169)
- Methylcitrate cycle (M00982)
